output (mishakula-group/BioEMMA_article): valproate beta-oxidation
Organism: an organism or community that the file does not name
65 reactions and 13 genes.

- CoA + 3-Oxoadipyl-CoA -> Acetyl-CoA + Succinyl-CoA in the cytosol. Succinyl-CoA:acetyl-CoA C-acyltransferase (EC 2.3.1.16), encoded by GJPNBCKF_00898 or GJPNBCKF_00947 or GJPNBCKF_01068 or GJPNBCKF_03123 or GJPNBCKF_03967.
- Acetyl-CoA + Propionyl-CoA <-> CoA + 2-Methylacetoacetyl-CoA in the cytosol. acetyl-CoA:propanoyl-CoA 2-C-acetyltransferase (EC 2.3.1.16), encoded by GJPNBCKF_00898 or GJPNBCKF_00947 or GJPNBCKF_01068 or GJPNBCKF_03123 or GJPNBCKF_03967.
- Acetyl-CoA + Butyryl-CoA <-> CoA + 3-Oxohexanoyl-CoA in the cytosol. butanoyl-CoA:acetyl-CoA C-butanoyltransferase (EC 2.3.1.16, 2.3.1.9), encoded by GJPNBCKF_00898 or GJPNBCKF_00947 or GJPNBCKF_01068 or GJPNBCKF_03123 or GJPNBCKF_03967.
- NAD + (S)-Hydroxyhexanoyl-CoA <-> H+ + NADH + 3-Oxohexanoyl-CoA in the cytosol. (S)-Hydroxyhexanoyl-CoA:NAD+ oxidoreductase (EC 1.1.1.35), encoded by (GJPNBCKF_01067 or GJPNBCKF_03124) and GJPNBCKF_03969.
- Acetyl-CoA + Octanoyl-CoA <-> CoA + 3-Oxodecanoyl-CoA in the cytosol. Octanoyl-CoA:acetyl-CoA C-acyltransferase (EC 2.3.1.16), encoded by GJPNBCKF_00898 or GJPNBCKF_00947 or GJPNBCKF_01068 or GJPNBCKF_03123 or GJPNBCKF_03967.
- NAD + (S)-Hydroxydecanoyl-CoA <-> H+ + NADH + 3-Oxodecanoyl-CoA in the cytosol. (S)-Hydroxydecanoyl-CoA:NAD+ oxidoreductase (EC 1.1.1.35), encoded by (GJPNBCKF_01067 or GJPNBCKF_03124) and GJPNBCKF_03969.
- Acetyl-CoA + Myristoyl-CoA <-> CoA + 3-Oxopalmitoyl-CoA in the cytosol. myristoyl-CoA:acetylCoA C-myristoyltransferase (EC 2.3.1.16), encoded by GJPNBCKF_00898 or GJPNBCKF_00947 or GJPNBCKF_01068 or GJPNBCKF_03123 or GJPNBCKF_03967.
- NAD + (S)-3-Hydroxyhexadecanoyl-CoA <-> H+ + NADH + 3-Oxopalmitoyl-CoA in the cytosol. (S)-3-Hydroxyhexadecanoyl-CoA:NAD+ oxidoreductase (EC 1.1.1.35), encoded by (GJPNBCKF_01067 or GJPNBCKF_03124) and GJPNBCKF_03969.
- Acetyl-CoA + Decanoyl-CoA <-> CoA + 3-Oxododecanoyl-CoA in the cytosol. Decanoyl-CoA:acetyl-CoA C-acyltransferase (EC 2.3.1.16), encoded by GJPNBCKF_00898 or GJPNBCKF_00947 or GJPNBCKF_01068 or GJPNBCKF_03123 or GJPNBCKF_03967.
- NAD + (S)-3-Hydroxydodecanoyl-CoA <-> H+ + NADH + 3-Oxododecanoyl-CoA in the cytosol. (S)-3-Hydroxydodecanoyl-CoA:NAD+ oxidoreductase (EC 1.1.1.35), encoded by (GJPNBCKF_01067 or GJPNBCKF_03124) and GJPNBCKF_03969.
- Acetyl-CoA + Hexanoyl-CoA <-> CoA + 3-Oxooctanoyl-CoA in the cytosol. Hexanoyl-CoA:acetyl-CoA C-acyltransferase (EC 2.3.1.16), encoded by GJPNBCKF_00898 or GJPNBCKF_00947 or GJPNBCKF_01068 or GJPNBCKF_03123 or GJPNBCKF_03967.
- NAD + (S)-Hydroxyoctanoyl-CoA <-> H+ + NADH + 3-Oxooctanoyl-CoA in the cytosol. (S)-Hydroxyoctanoyl-CoA:NAD+ oxidoreductase (EC 1.1.1.35), encoded by (GJPNBCKF_01067 or GJPNBCKF_03124) and GJPNBCKF_03969.
- CoA + Benzoyl acetyl-CoA <-> H+ + Acetyl-CoA + Benzoyl-CoA in the cytosol. rxn03796 (EC 2.3.1.16), encoded by GJPNBCKF_00898 or GJPNBCKF_00947 or GJPNBCKF_01068 or GJPNBCKF_03123 or GJPNBCKF_03967.
- Acetyl-CoA + Acyl-CoA <-> CoA + 3-Oxoacyl-CoA in the cytosol. Acyl-CoA:acetyl-CoA C-acyltransferase (EC 2.3.1.16), encoded by GJPNBCKF_00898 or GJPNBCKF_00947 or GJPNBCKF_01068 or GJPNBCKF_03123 or GJPNBCKF_03967.
- NAD + (S)-3-Hydroxyacyl-CoA <-> H+ + NADH + 3-Oxoacyl-CoA in the cytosol. (3S)-3-Hydroxyacyl-CoA:NAD+ oxidoreductase (EC 1.1.1.35), encoded by (GJPNBCKF_01067 or GJPNBCKF_03124) and GJPNBCKF_03969.
- Acetyl-CoA + Lauroyl-CoA <-> CoA + 3-Oxotetradecanoyl-CoA in the cytosol. Lauroyl-CoA:acetyl-CoA C-acyltransferase (EC 2.3.1.16), encoded by GJPNBCKF_00898 or GJPNBCKF_00947 or GJPNBCKF_01068 or GJPNBCKF_03123 or GJPNBCKF_03967.
- H+ + NADH + 3-Oxotetradecanoyl-CoA -> NAD + (S)-3-Hydroxytetradecanoyl-CoA in the cytosol. (S)-3-Hydroxytetradecanoyl-CoA:NAD+ oxidoreductase (EC 1.1.1.35), encoded by (GJPNBCKF_01067 or GJPNBCKF_03124) and GJPNBCKF_03969.
- (S)-3-Hydroxytetradecanoyl-CoA <-> H2O + (2E)-Tetradecenoyl-CoA in the cytosol. (S)-3-Hydroxytetradecanoyl-CoA hydro-lyase (EC 4.2.1.17), encoded by (GJPNBCKF_01067 or GJPNBCKF_03124) and (GJPNBCKF_03970 or GJPNBCKF_03971).
- Acetyl-CoA + OPC6-CoA <-> CoA + 3-Oxo-OPC8-CoA in the cytosol. rxn07681 (EC 2.3.1.16), encoded by GJPNBCKF_00898 or GJPNBCKF_00947 or GJPNBCKF_01068 or GJPNBCKF_03123 or GJPNBCKF_03967.
- NAD + 3-Hydroxy-OPC8-CoA <-> H+ + NADH + 3-Oxo-OPC8-CoA in the cytosol. rxn07680 (EC 1.1.1.35), encoded by (GJPNBCKF_01067 or GJPNBCKF_03124) and GJPNBCKF_03969.
- Acetyl-CoA + OPC4-CoA <-> CoA + 3-Oxo-OPC6-CoA in the cytosol. rxn07685 (EC 2.3.1.16), encoded by GJPNBCKF_00898 or GJPNBCKF_00947 or GJPNBCKF_01068 or GJPNBCKF_03123 or GJPNBCKF_03967.
- NAD + 3-Hydroxy-OPC6-CoA <-> H+ + NADH + 3-Oxo-OPC6-CoA in the cytosol. rxn07684 (EC 1.1.1.35), encoded by (GJPNBCKF_01067 or GJPNBCKF_03124) and GJPNBCKF_03969.
- Acetyl-CoA + (+)-7-Isojasmonic acid CoA <-> CoA + 3-Oxo-OPC4-CoA in the cytosol. rxn07689 (EC 2.3.1.16), encoded by GJPNBCKF_00898 or GJPNBCKF_00947 or GJPNBCKF_01068 or GJPNBCKF_03123 or GJPNBCKF_03967.
- NAD + 3-Hydroxy-OPC4-CoA <-> H+ + NADH + 3-Oxo-OPC4-CoA in the cytosol. rxn07688 (EC 1.1.1.35), encoded by (GJPNBCKF_01067 or GJPNBCKF_03124) and GJPNBCKF_03969.
- Acetyl-CoA + (4Z,7Z,10Z,13Z,16Z,19Z)-Docosahexaenoyl-CoA <-> CoA + (6Z,9Z,12Z,15Z,18Z,21Z)-3-Oxotetracosahexa-6,9,12,15,18,21-enoyl-CoA in the cytosol. rxn07727 (EC 2.3.1.16), encoded by GJPNBCKF_00898 or GJPNBCKF_00947 or GJPNBCKF_01068 or GJPNBCKF_03123 or GJPNBCKF_03967.
- Acetyl-CoA + (4Z,7Z,10Z,13Z,16Z)-Docosapentaenoyl-CoA <-> CoA + (6Z,9Z,12Z,15Z,18Z)-3-Oxotetracosapenta-6,9,12,15,18-enoyl-CoA in the cytosol. rxn07743 (EC 2.3.1.16), encoded by GJPNBCKF_00898 or GJPNBCKF_00947 or GJPNBCKF_01068 or GJPNBCKF_03123 or GJPNBCKF_03967.
- CoA + 7-Methyl-3-oxo-6-octenoyl-CoA <-> Acetyl-CoA + 5-Methylhex-4-enoyl-CoA in the cytosol. 7-methyl-3-oxo-6-octenoyl-CoA:acetyl-CoA C-acyltransferase (EC 2.3.1.16), encoded by GJPNBCKF_00898 or GJPNBCKF_00947 or GJPNBCKF_01068 or GJPNBCKF_03123 or GJPNBCKF_03967.
- CoA + 5-Methyl-3-oxo-4-hexenoyl-CoA <-> H+ + Acetyl-CoA + Dimethylacryloyl-CoA in the cytosol. 3-methylcrotonyl-CoA:acetyl-CoA C-acyltransferase (EC 2.3.1.16), encoded by GJPNBCKF_00898 or GJPNBCKF_00947 or GJPNBCKF_01068 or GJPNBCKF_03123 or GJPNBCKF_03967.
- 3-Hydroxyisovaleryl-CoA <-> H2O + H+ + Dimethylacryloyl-CoA in the cytosol. 3-Hydroxyisopentyl-CoA hydro-lyase (EC 4.2.1.17), encoded by (GJPNBCKF_01067 or GJPNBCKF_03124) and (GJPNBCKF_03970 or GJPNBCKF_03971).
- Crotonyl-CoA + FADH2 -> H+ + FAD + Butyryl-CoA in the cytosol. Butanoyl-CoA:oxygen 2-oxidoreductase (EC 1.3.8.1), no gene assigned.
- ATP + CoA + Butyrate -> PPi + H+ + AMP + Butyryl-CoA in the cytosol. Butanoate:CoA ligase (AMP-forming) (EC 6.2.1.2, 6.2.1.3), encoded by GJPNBCKF_00184 or GJPNBCKF_01535.
- NAD + (S)-3-Hydroxybutyryl-CoA <-> H+ + NADH + Acetoacetyl-CoA in the cytosol. (S)-3-Hydroxybutanoyl-CoA:NAD+ oxidoreductase (EC 1.1.1.35), encoded by (GJPNBCKF_01067 or GJPNBCKF_03124) and GJPNBCKF_03969.
- O2 + 2 Isobutyryl-CoA -> 2 H2O + 2 Methacrylyl-CoA in the cytosol. 2-Methylpropanoyl-CoA:oxygen 2,3-oxidoreductase (EC 1.3.8.1), no gene assigned.
- H2O + Methacrylyl-CoA <-> (S)-3-Hydroxyisobutyryl-CoA in the cytosol. (S)-3-Hydroxyisobutyryl-CoA hydro-lyase (EC 4.2.1.17), encoded by (GJPNBCKF_01067 or GJPNBCKF_03124) and (GJPNBCKF_03970 or GJPNBCKF_03971).
- H2O + H+ + Methacrylyl-CoA <-> 3-Hydroxyisobutyryl-CoA in the cytosol. Enoyl-CoA hydratase (EC 4.2.1.17), encoded by (GJPNBCKF_01067 or GJPNBCKF_03124) and (GJPNBCKF_03970 or GJPNBCKF_03971).
- 3-Hydroxypropanoyl-CoA <-> H2O + Acrylyl-CoA in the cytosol. 3-Hydroxypropionyl-CoA hydro-lyase (EC 4.2.1.17), encoded by (GJPNBCKF_01067 or GJPNBCKF_03124) and (GJPNBCKF_03970 or GJPNBCKF_03971).
- O2 + 2 2-Methylbutyryl-CoA -> 2 H2O + 2 Tiglyl-CoA in the cytosol. (S)-2-methylbutanoyl-CoA:oxygen 2,3-oxidoreductase (EC 1.3.8.1), no gene assigned.
- 2-methyl-3-hydroxy-butyryl-CoA <-> H2O + Tiglyl-CoA in the cytosol. (2S,3S)-3-Hydroxy-2-methylbutanoyl-CoA hydro-liase (EC 4.2.1.17), encoded by (GJPNBCKF_01067 or GJPNBCKF_03124) and (GJPNBCKF_03970 or GJPNBCKF_03971).
- H2O + H+ + Tiglyl-CoA <-> 3-Hydroxy-2-methyl-butyryl-CoA in the cytosol. Enoyl-CoA-hydratase-1 (EC 4.2.1.17), encoded by (GJPNBCKF_01067 or GJPNBCKF_03124) and (GJPNBCKF_03970 or GJPNBCKF_03971).
- (S)-3-Hydroxydodecanoyl-CoA <-> H2O + (2E)-Dodecenoyl-CoA in the cytosol. (S)-3-Hydroxydodecanoyl-CoA hydro-lyase (EC 4.2.1.17), encoded by (GJPNBCKF_01067 or GJPNBCKF_03124) and (GJPNBCKF_03970 or GJPNBCKF_03971).
- (S)-3-Hydroxyhexadecanoyl-CoA <-> H2O + (2E)-Hexadecenoyl-CoA in the cytosol. (S)-3-Hydroxyhexadecanoyl-CoA hydro-lyase (EC 4.2.1.17), encoded by (GJPNBCKF_01067 or GJPNBCKF_03124) and (GJPNBCKF_03970 or GJPNBCKF_03971).
- (S)-Hydroxydecanoyl-CoA <-> H2O + (2E)-Decenoyl-CoA in the cytosol. (S)-Hydroxydecanoyl-CoA hydro-lyase (EC 4.2.1.17), encoded by (GJPNBCKF_01067 or GJPNBCKF_03124) and (GJPNBCKF_03970 or GJPNBCKF_03971).
- (S)-Hydroxyoctanoyl-CoA <-> H2O + (2E)-Octenoyl-CoA in the cytosol. (S)-Hydroxyoctanoyl-CoA hydro-lyase (EC 4.2.1.17), encoded by (GJPNBCKF_01067 or GJPNBCKF_03124) and (GJPNBCKF_03970 or GJPNBCKF_03971).
- (S)-Hydroxyhexanoyl-CoA <-> H2O + (2E)-Hexenoyl-CoA in the cytosol. (S)-Hydroxyhexanoyl-CoA hydro-lyase (EC 4.2.1.17), encoded by (GJPNBCKF_01067 or GJPNBCKF_03124) and (GJPNBCKF_03970 or GJPNBCKF_03971).
- H+ + FAD + Hexanoyl-CoA <-> FADH2 + (2E)-Hexenoyl-CoA in the cytosol. Hexanoyl-CoA:(acceptor) 2,3-oxidoreductase (EC 1.3.8.8), encoded by GJPNBCKF_03742.
- NAD + 3alpha,7alpha,24-Trihydroxy-5beta-cholestanoyl-CoA <-> H+ + NADH + 3alpha,7alpha-Dihydroxy-5beta-24-oxocholestanoyl-CoA in the cytosol. 3alpha,7alpha,24-trihydroxy-5beta-cholestanoyl-CoA:NAD+ oxidoreductase (EC 1.1.1.35), encoded by (GJPNBCKF_01067 or GJPNBCKF_03124) and GJPNBCKF_03969.
- CoA + 3alpha,7alpha-Dihydroxy-5beta-24-oxocholestanoyl-CoA -> Propionyl-CoA + Chenodeoxyglycocholoyl-CoA in the cytosol. acetyl-CoA C-acyltransferase, putative / 3-ketoacyl-CoA thiolase, putative (EC 2.3.1.16), encoded by GJPNBCKF_00898 or GJPNBCKF_00947 or GJPNBCKF_01068 or GJPNBCKF_03123 or GJPNBCKF_03967.
- NAD + 3alpha,7alpha,12alpha,24-Tetrahydroxy-5beta-cholestanoyl-CoA <-> H+ + NADH + 3alpha,7alpha,12alpha-Trihydroxy-5beta-24-oxocholestanoyl-CoA in the cytosol. 3alpha,7alpha,12alpha,24-tetrahydroxy-5beta-cholestanoyl-CoA:NAD+ oxidoreductase (EC 1.1.1.35), encoded by (GJPNBCKF_01067 or GJPNBCKF_03124) and GJPNBCKF_03969.
- NAD + (24R,25R)-3alpha,7alpha,12alpha,24-Tetrahydroxy-5beta-cholestan-26- oyl-CoA <-> H+ + NADH + 3alpha,7alpha,12alpha-Trihydroxy-5beta-24-oxocholestanoyl-CoA in the cytosol. 3alpha,7alpha,12alpha,24-tetrahydroxy-5beta-cholestanoyl-CoA:NAD+ oxidoreductase (EC 1.1.1.35), encoded by (GJPNBCKF_01067 or GJPNBCKF_03124) and GJPNBCKF_03969.
- NAD + (Hydroxymethylphenyl)succinyl-CoA <-> H+ + NADH + Benzoylsuccinyl-CoA in the cytosol. (3S)-3-Hydroxyacyl-CoA:NAD+ oxidoreductase (EC 1.1.1.35), encoded by (GJPNBCKF_01067 or GJPNBCKF_03124) and GJPNBCKF_03969.
- H2O + cis-2-Methyl-5-isopropylhexa-2,5-dienoyl-CoA <-> 3-Hydroxy-2,6-dimethyl-5-methylene-heptanoyl-CoA in the cytosol. cis-2-Methyl-5-isopropylhexa-2,5-dienoyl-CoA hydro-lyase (EC 4.2.1.17), encoded by (GJPNBCKF_01067 or GJPNBCKF_03124) and (GJPNBCKF_03970 or GJPNBCKF_03971).
- H2O + trans-2-Methyl-5-isopropylhexa-2,5-dienoyl-CoA <-> 3-Hydroxy-2,6-dimethyl-5-methylene-heptanoyl-CoA in the cytosol. trans-2-Methyl-5-isopropylhexa-2,5-dienoyl-CoA hydro-lyase (EC 4.2.1.17), encoded by (GJPNBCKF_01067 or GJPNBCKF_03124) and (GJPNBCKF_03970 or GJPNBCKF_03971).
- H+ + NADH + 3-Oxoadipyl-CoA -> NAD + (3S)-3-Hydroxyadipyl-CoA in the cytosol. (S)-3-hydroxyacyl-CoA:NAD+ oxidoreductase (EC 1.1.1.35), encoded by (GJPNBCKF_01067 or GJPNBCKF_03124) and GJPNBCKF_03969.
- H2O + 5-Carboxy-2-pentenoyl-CoA <-> H+ + (3S)-3-Hydroxyadipyl-CoA in the cytosol. (3S)-3-hydroxyacyl-CoA hydro-lyase (EC 4.2.1.17), encoded by (GJPNBCKF_01067 or GJPNBCKF_03124) and (GJPNBCKF_03970 or GJPNBCKF_03971).
- (S)-3-Hydroxyacyl-CoA <-> H2O + trans-2-Enoyl-CoA in the cytosol. (3S)-3-Hydroxyacyl-CoA hydro-lyase (EC 4.2.1.17), encoded by (GJPNBCKF_01067 or GJPNBCKF_03124) and (GJPNBCKF_03970 or GJPNBCKF_03971).
- (R)-3-Hydroxyacyl-CoA <-> H2O + cis-2,3-Dehydroacyl-CoA in the cytosol. (3R)-3-Hydroxyacyl-CoA hydro-lyase (EC 4.2.1.17), encoded by (GJPNBCKF_01067 or GJPNBCKF_03124) and (GJPNBCKF_03970 or GJPNBCKF_03971).
- 3-Hydroxy-OPC8-CoA <-> H2O + trans-2-Enoyl-OPC8-CoA in the cytosol. rxn07679 (EC 4.2.1.17), encoded by (GJPNBCKF_01067 or GJPNBCKF_03124) and (GJPNBCKF_03970 or GJPNBCKF_03971).
- 3-Hydroxy-OPC6-CoA <-> H2O + trans-2-Enoyl-OPC6-CoA in the cytosol. rxn07683 (EC 4.2.1.17), encoded by (GJPNBCKF_01067 or GJPNBCKF_03124) and (GJPNBCKF_03970 or GJPNBCKF_03971).
- 3-Hydroxy-OPC4-CoA <-> H2O + trans-2-Enoyl-OPC4-CoA in the cytosol. rxn07687 (EC 4.2.1.17), encoded by (GJPNBCKF_01067 or GJPNBCKF_03124) and (GJPNBCKF_03970 or GJPNBCKF_03971).
- H2O + (2E)-5-Methylhexa-2,4-dienoyl-CoA <-> 3-Hydroxy-5-methylhex-4-enoyl-CoA in the cytosol. 3-hydroxy-5-methylhex-4-enoyl-CoA hydro-lyase (EC 4.2.1.17), encoded by (GJPNBCKF_01067 or GJPNBCKF_03124) and (GJPNBCKF_03970 or GJPNBCKF_03971).
- NAD + 3-Hydroxy-5-methylhex-4-enoyl-CoA <-> H+ + NADH + 5-Methyl-3-oxo-4-hexenoyl-CoA in the cytosol. 3-hydroxy-5-methylhex-4-enoyl-CoA:NAD+ oxidoreductase (EC 1.1.1.35), encoded by (GJPNBCKF_01067 or GJPNBCKF_03124) and GJPNBCKF_03969.
- (S)-3-Hydroxyoctadecanoyl-CoA <-> H2O + (2E)-Octadecenoyl-CoA in the cytosol. 3-hydroxyacyl-CoA dehydratase (3-hydroxyoctadecanoyl-CoA) (EC 4.2.1.17), encoded by (GJPNBCKF_01067 or GJPNBCKF_03124) and (GJPNBCKF_03970 or GJPNBCKF_03971).
- NAD + (S)-3-Hydroxyoctadecanoyl-CoA -> H+ + NADH + 3-Oxostearoyl-CoA in the cytosol. 3-hydroxyacyl-CoA dehydrogenase (3-oxooctadecanoyl-CoA) (EC 1.1.1.35), encoded by (GJPNBCKF_01067 or GJPNBCKF_03124) and GJPNBCKF_03969.
- CoA + 3-Oxostearoyl-CoA -> H+ + Acetyl-CoA + Palmitoyl-CoA in the cytosol. 3-ketoacyl-CoA thiolase (EC 2.3.1.16), encoded by GJPNBCKF_00898 or GJPNBCKF_00947 or GJPNBCKF_01068 or GJPNBCKF_03123 or GJPNBCKF_03967.
- NAD + (2R)-3-hydroxy-2-methylpropanoate <-> H+ + NADH + (2S)-2-methyl-3-oxopropanoate in the cytosol. 3-Hydroxy-2-methylpropanoate:NAD+ oxidoreductase (EC 1.1.1.35), encoded by (GJPNBCKF_01067 or GJPNBCKF_03124) and GJPNBCKF_03969.